# 2-Oxocarboxylic acid metabolism - Campylobacter insulaenigrae
KEGG pathway cis01210
Organism: Campylobacter insulaenigrae (Prokaryotes > Bacteria > Campylobacterota > Campylobacter)
Genes are placed on KEGG's reference pathway by orthology. The organism may not use every step.
Class: Pathway map

Valine/isoleucine biosynthesis, pyruvate => valine / 2-oxobutanoate => isoleucine (module M00019, complete in this genome)
(1) Pyruvate => (S)-2-Acetolactate. (S)-2-Acetolactate + CO2 <=> 2 Pyruvate (R00226, EC 2.2.1.6). Catalysed by acetolactate synthase I/II/III large subunit: ilvI (CINS_0793); acetolactate synthase I/III small subunit: ilvH (CINS_0792).
(2) (S)-2-Acetolactate <=> 3-Hydroxy-3-methyl-2-oxobutanoic acid (R05071, EC 1.1.1.86). Catalysed by ketol-acid reductoisomerase: ilvC (CINS_0916).
(3) 3-Hydroxy-3-methyl-2-oxobutanoic acid => (R)-2,3-Dihydroxy-3-methylbutanoate. (R)-2,3-Dihydroxy-3-methylbutanoate + NADP+ <=> 3-Hydroxy-3-methyl-2-oxobutanoic acid + NADPH + H+ (R04440, EC 1.1.1.86). Catalysed by ketol-acid reductoisomerase: ilvC.
* Alternative to steps 2-3: (S)-2-Acetolactate => (R)-2,3-Dihydroxy-3-methylbutanoate. (R)-2,3-Dihydroxy-3-methylbutanoate + NADP+ <=> (S)-2-Acetolactate + NADPH + H+ (R04439, EC 1.1.1.86). Catalysed by ketol-acid reductoisomerase: ilvC.
(4) (R)-2,3-Dihydroxy-3-methylbutanoate => 3-Methyl-2-oxobutanoic acid. (R)-2,3-Dihydroxy-3-methylbutanoate <=> 3-Methyl-2-oxobutanoic acid + H2O (R04441, EC 4.2.1.9). Catalysed by dihydroxy-acid dehydratase: ilvD (CINS_1476).
(5) 3-Methyl-2-oxobutanoic acid <=> L-Valine. L-Valine + 2-Oxoglutarate <=> 3-Methyl-2-oxobutanoic acid + L-Glutamate (R01214, EC 2.6.1.42). Catalysed by branched-chain amino acid aminotransferase: ilvE (CINS_1349).
(6) New starting compound: 2-Oxobutanoate => (S)-2-Aceto-2-hydroxybutanoate. Pyruvate + 2-Oxobutanoate <=> (S)-2-Aceto-2-hydroxybutanoate + CO2 (R08648, EC 2.2.1.6). Catalysed by acetolactate synthase I/II/III large subunit: ilvI; acetolactate synthase I/III small subunit: ilvH.
(7) (S)-2-Aceto-2-hydroxybutanoate <=> (R)-3-Hydroxy-3-methyl-2-oxopentanoate (R05069, EC 1.1.1.86). Catalysed by ketol-acid reductoisomerase: ilvC.
(8) (R)-3-Hydroxy-3-methyl-2-oxopentanoate => (R)-2,3-Dihydroxy-3-methylpentanoate. (R)-2,3-Dihydroxy-3-methylpentanoate + NADP+ <=> (R)-3-Hydroxy-3-methyl-2-oxopentanoate + NADPH + H+ (R05068, EC 1.1.1.86). Catalysed by ketol-acid reductoisomerase: ilvC.
(9) (R)-2,3-Dihydroxy-3-methylpentanoate => (S)-3-Methyl-2-oxopentanoic acid. (R)-2,3-Dihydroxy-3-methylpentanoate <=> (S)-3-Methyl-2-oxopentanoic acid + H2O (R05070, EC 4.2.1.9). Catalysed by dihydroxy-acid dehydratase: ilvD.
(10) (S)-3-Methyl-2-oxopentanoic acid <=> L-Isoleucine. L-Isoleucine + 2-Oxoglutarate <=> (S)-3-Methyl-2-oxopentanoic acid + L-Glutamate (R02199, EC 2.6.1.42). Catalysed by branched-chain amino acid aminotransferase: ilvE.

Further reactions
* 3-Methyl-2-oxobutanoic acid + Acetyl-CoA => alpha-Isopropylmalate. alpha-Isopropylmalate + CoA <=> Acetyl-CoA + 3-Methyl-2-oxobutanoic acid + H2O (R01213, EC 2.3.3.13). Catalysed by 2-isopropylmalate synthase: CINS_0743.
* L-Aspartate => 4-Phospho-L-aspartate. ATP + L-Aspartate <=> ADP + 4-Phospho-L-aspartate (R00480, EC 2.7.2.4). Catalysed by aspartate kinase: lysC (CINS_0649).
* 4-Phospho-L-aspartate => L-Aspartate 4-semialdehyde. L-Aspartate 4-semialdehyde + Orthophosphate + NADP+ <=> 4-Phospho-L-aspartate + NADPH + H+ (R02291, EC 1.2.1.11). Catalysed by aspartate-semialdehyde dehydrogenase: asd (CINS_0448).
* Links 2-Oxoglutarate + L-Phenylalanine and L-Glutamate + Phenylpyruvate. L-Phenylalanine + 2-Oxoglutarate <=> Phenylpyruvate + L-Glutamate (R00694, EC 2.6.1.1). Catalysed by aspartate aminotransferase: aspB (CINS_0505).
* Links 2-Oxoglutarate + L-Tyrosine and L-Glutamate + 3-(4-Hydroxyphenyl)pyruvate. L-Tyrosine + 2-Oxoglutarate <=> 3-(4-Hydroxyphenyl)pyruvate + L-Glutamate (R00734, EC 2.6.1.1). Catalysed by aspartate aminotransferase: aspB.
* 2-Oxoglutarate => Succinyl-CoA. 2 Reduced ferredoxin + Succinyl-CoA + CO2 + 2 H+ <=> 2 Oxidized ferredoxin + 2-Oxoglutarate + CoA (R01197, EC 1.2.7.11, 1.2.7.3). Catalysed by 2-oxoglutarate/2-oxoacid ferredoxin oxidoreductase subunit alpha: oorA (CINS_0796); 2-oxoglutarate/2-oxoacid ferredoxin oxidoreductase subunit beta: oorB (CINS_0795); 2-oxoglutarate ferredoxin oxidoreductase subunit delta: oorD (CINS_0797); 2-oxoglutarate ferredoxin oxidoreductase subunit gamma: oorC (CINS_0794).
* Pyruvate => Acetyl-CoA. 2 Reduced ferredoxin + Acetyl-CoA + CO2 + 2 H+ <=> 2 Oxidized ferredoxin + Pyruvate + CoA (R01196, EC 1.2.7.1, 1.2.7.11). Catalysed by 2-oxoglutarate/2-oxoacid ferredoxin oxidoreductase subunit alpha: oorA; 2-oxoglutarate/2-oxoacid ferredoxin oxidoreductase subunit beta: oorB; pyruvate-ferredoxin/flavodoxin oxidoreductase: por (CINS_0371).
* Pyruvate => Acetyl-CoA. Pyruvate + CoA + Oxidized flavodoxin <=> Acetyl-CoA + CO2 + Reduced flavodoxin (R10866, EC 1.2.8.1). Catalysed by pyruvate-ferredoxin/flavodoxin oxidoreductase: por.
* 2-Oxobutanoate <=> (S)-2-Aminobutanoate. (S)-2-Aminobutanoate + 2-Oxoglutarate <=> 2-Oxobutanoate + L-Glutamate (R10991, EC 2.6.1.42). Catalysed by branched-chain amino acid aminotransferase: ilvE.
* Oxaloacetate <=> L-Aspartate. L-Aspartate + 2-Oxoglutarate <=> Oxaloacetate + L-Glutamate (R00355, EC 2.6.1.1). Catalysed by aspartate aminotransferase: aspB.
* 4-Methyl-2-oxopentanoate <=> L-Leucine. L-Leucine + 2-Oxoglutarate <=> 4-Methyl-2-oxopentanoate + L-Glutamate (R01090, EC 2.6.1.42). Catalysed by branched-chain amino acid aminotransferase: ilvE.
* Links 2-Oxo-5-methylthiopentanoic acid and Homomethionine. 2-Oxo-5-methylthiopentanoic acid + L-Amino acid <=> Homomethionine + 2-Oxo acid (R08622, EC 2.6.1.-). Catalysed by branched-chain amino acid aminotransferase: ilvE.
* Links 2-Oxo-6-methylthiohexanoic acid and Dihomomethionine. 2-Oxo-6-methylthiohexanoic acid + L-Amino acid <=> Dihomomethionine + 2-Oxo acid (R08626, EC 2.6.1.-). Catalysed by branched-chain amino acid aminotransferase: ilvE.

Modules complete in this genome
* Valine/isoleucine biosynthesis, pyruvate => valine / 2-oxobutanoate => isoleucine (M00019)
* Pyruvate oxidation, pyruvate => acetyl-CoA (M00307)
